One subsystem of Gut microbiome atlas model msp_0247, a genome-scale metabolic model of [Clostridium] sp. 44 14 & CAG:277 (metagenomic species pangenome msp_0247): 3 reactions.
The model file names no subsystems; reactions are grouped by the subsystem or pathway that their identifiers have in BiGG, VMH, KEGG or MetaCyc, so a group may be only a fragment of its pathway.

1. Benzoyl phosphate phosphohydrolase, EC 3.6.1.7
   H2O + Benzoyl phosphate -> Phosphate + 2 H+ + Benzoate  (cytosol)

2. Nitrile aminohydrolase, EC 3.5.5.1
   2 H2O + Cyanobenzene <-> NH3 + Benzoate  (cytosol)

3. 4-Nitrophenyl phosphate phosphohydrolase, EC 3.1.3.1, 3.1.3.2, 3.1.3.41
   H2O + 4-Nitrophenyl phosphate -> Phosphate + H+ + PNP  (cytosol)

Subsystem: Aminobenzoate degradation